A KEGG organism pathway
Organism: Xanthomonas hortorum (Prokaryotes > Bacteria > other Gammaproteobacteria > Xanthomonas)
Genes are placed on KEGG's reference pathway by orthology. The organism may not use every step.

Reactions
D-Glucose 1-phosphate => dTDP-glucose. dTTP + D-Glucose 1-phosphate <=> Diphosphate + dTDP-glucose (R02328, EC 2.7.7.24). Catalysed by glucose-1-phosphate thymidylyltransferase: XJ27_12005.
dTDP-glucose => dTDP-4-oxo-6-deoxy-D-glucose. dTDP-glucose <=> dTDP-4-oxo-6-deoxy-D-glucose + H2O (R06513, EC 4.2.1.46). Catalysed by dTDP-glucose 4,6-dehydratase: XJ27_12010.

The pathway described above: Acarbose and validamycin biosynthesis - Xanthomonas hortorum
KEGG pathway xhr00525
Class: Metabolism > Biosynthesis of other secondary metabolites
